Exchange/demand reaction in Staphylococcus epidermidis NIHLM088
Subsystem of AGORA2 Staphylococcus epidermidis NIHLM088, a genome-scale metabolic model of Staphylococcus epidermidis NIHLM088, version 2.01. It holds 193 reactions and 114 genes.

1. Demand for ATP, Cytosolic (DM_atp_c_)
   ATP + H2O -> ADP + H+ + phosphate  (cytosol)

2. DNA replication (dreplication)
   -> DNA replication  (cytosol)
   Genes: unknown gene and HMPREF9994_RS00620 and HMPREF9994_RS08615 and HMPREF9994_RS03910 and HMPREF9994_RS04600 and HMPREF9994_RS07370 and HMPREF9994_RS06565 and HMPREF9994_RS04120 and HMPREF9994_RS06485 and unknown gene and (HMPREF9994_RS02395 or EQW00_RS04230 [WP_002457121.1] or HMPREF9994_RS04400 or WP_002494616.1) and (HMPREF9994_RS07365 or EQW00_RS06785 [WP_001831064.1]) and HMPREF9994_RS11045 and unknown gene and HMPREF9994_RS11050 and HMPREF9994_RS07440 and unknown gene and HMPREF9994_RS08715 and (HMPREF9994_RS04620 or gyrA [WP_001831812.1]) and (WP_001831814.1 or HMPREF9994_RS04595) and unknown gene and (WP_002494636.1 or dnaG [WP_001831005.1] or HMPREF9994_RS07065) and (WP_002487274.1 or HMPREF9994_RS04615)

3. Protein biosynthesis (pbiosynthesis)
   -> Protein biosynthesis  (cytosol)
   Genes: HMPREF9994_RS02880 and HMPREF9994_RS02780 and HMPREF9994_RS03925 and HMPREF9994_RS02775 and HMPREF9994_RS08735 and HMPREF9994_RS11125 and HMPREF9994_RS02815 and HMPREF9994_RS04395 and HMPREF9994_RS01150 and HMPREF9994_RS02850 and HMPREF9994_RS02910 and HMPREF9994_RS04630 and HMPREF9994_RS02800 and HMPREF9994_RS08525 and HMPREF9994_RS01145 and HMPREF9994_RS06960 and HMPREF9994_RS02820 and HMPREF9994_RS04665 and HMPREF9994_RS08355 and HMPREF9994_RS02885 and HMPREF9994_RS06830 and HMPREF9994_RS06650 and unknown gene and HMPREF9994_RS06780 and HMPREF9994_RS02915 and HMPREF9994_RS02810 and HMPREF9994_RS02790 and HMPREF9994_RS06775 and HMPREF9994_RS02840 and HMPREF9994_RS07005 and HMPREF9994_RS01110 and HMPREF9994_RS01975 and HMPREF9994_RS02770 and unknown gene and HMPREF9994_RS01115 and HMPREF9994_RS00500 and HMPREF9994_RS02870 and HMPREF9994_RS02280 and HMPREF9994_RS01885 and HMPREF9994_RS08750 and HMPREF9994_RS06585 and HMPREF9994_RS03930 and HMPREF9994_RS02765 and HMPREF9994_RS01140 and HMPREF9994_RS06580 and (HMPREF9994_RS07110 or HMPREF9994_RS11130 or HMPREF9994_RS01170) and HMPREF9994_RS00460 and HMPREF9994_RS06695 and HMPREF9994_RS02805 and HMPREF9994_RS04405 and HMPREF9994_RS02830 and HMPREF9994_RS02760 and HMPREF9994_RS02845 and HMPREF9994_RS08350 and HMPREF9994_RS02875 and HMPREF9994_RS01205 and unknown genes and HMPREF9994_RS06570 and unknown gene and (HMPREF9994_RS00850 or HMPREF9994_RS09500) and HMPREF9994_RS04590 and HMPREF9994_RS02020 and HMPREF9994_RS08815 and HMPREF9994_RS02795 and HMPREF9994_RS08895 and HMPREF9994_RS08670 and HMPREF9994_RS02755 and HMPREF9994_RS01195 and HMPREF9994_RS07520 and (HMPREF9994_RS08630 or fmt [WP_002439455.1]) and HMPREF9994_RS03920 and HMPREF9994_RS02825 and HMPREF9994_RS02835 and HMPREF9994_RS06705 and HMPREF9994_RS02785

4. RNA transcription (rtranscription)
   -> RNA transcription  (cytosol)
   Genes: HMPREF9994_RS08745 and (HMPREF9994_RS08710 or WP_002469321.1) and HMPREF9994_RS04695 and HMPREF9994_RS07505 and HMPREF9994_RS04690 and unknown genes and HMPREF9994_RS08860 and HMPREF9994_RS01130 and HMPREF9994_RS01125 and (HMPREF9994_RS04585 or rnpA [WP_001832522.1]) and unknown gene and HMPREF9994_RS07070

Boundary reactions, cytosol, leaves the system: 4-Hydroxy-benzyl alcohol; 5-deoxyribose; 5-Methylthio-D-ribose; S-Adenosyl-4-methylthio-2-oxobutanoate; Sodium; Biotin; 5-Deoxyadenosine; teichuronic acid (GlcA + GalNac, 45 repeating unit); [ThiS protein].

Boundary reactions, cytosol, both ways: 4,5-dihydroxy-2,3-pentanedione; Produced biomass; Peptidoglycan polymer (n-1 subunits); Sulfur; Thiocarboxy-[ThiS protein].

Boundary reactions, extracellular space, both ways: 2-Oxobutanoate; 4-Amino-5-hydroxymethyl-2-methylpyrimidine; 4-hydroxybenzoate; 5-Aminosalicylic Acid (Mesalamine); 7-Aminoclonazepam; chenodeoxycholate; Acetate; N-Acetyl-5-Aminosalicylic Acid; Acetaldehyde; N-acetyl-D-glucosamine; N-Acetylisoniazid; (R)-Acetoin; Adenine; Adenosine; Adenosylcobalamin; 2-Oxoglutarate; D-alanine; L-alanine; L-alanyl-L-aspartate; L-alanyl-L-glutamine; L-alanyl-L-glutamate; L-alanylglycine; L-alanyl-L-histidine; L-alanyl-L-leucine; L-alanyl-L-threonine; 7-Amino Nitrozepam; L-arabinose; Arbutin; L-arginine; Arsenobetaine; arsenite; arsenate; L-aspartate; Biotin; benzoate; Benzamide; calcium(2+); Cadmium; L-cysteinylglycine; Chloramphenicol; Choline; Cholate; Choline sulfate; Citrate; Chloride; Carbon dioxide; Co2+; L-Carnitine; crotonobetaine; Cu2+; L-cysteine; Cytidine; Clonazepam; 2-deoxyadenosine; deoxycholic acid; Deoxycytidine; Dextrin; Gemcitabine; 2,2-Difluorodeoxyuridine; glycochenodeoxycholate; Deoxyguanosine; Diacetyl; Deoxyinosine; 2-deoxy-D-ribose; Deoxyuridine; Ethanol; Fe2+; Fe3+; Ferrichrome; Formate; D-Fructose; Fumarate; galactitol; D-Glucosamine; gamma-butyrobetaine; glycolaldehyde; glycocholate; D-glucose; D-gluconate; L-glutamine; L-glutamate; Glycine; Glycyl-L-asparagine; Glycyl-L-aspartate; glycine betaine; Glycerol; Glycerol 3-phosphate; Gly-Cys; Glycyl-L-glutamine; Glycyl-L-glutamate; Glycylleucine; Glycyl-L-methionine; Glycylphenylalanine; Glycylproline; Glycyl-L-tyrosine; proton; Water; Hg2+; L-histidine; Hypoxanthine; L-isoleucine; Inosine; Isoniazid; potassium; D-lactate; L-lactate; Lactose; L-leucine; L-lysine; L-malate; Maltose; D-Mannose; methanol; D-Methionine; L-methionine; L-methionyl-L-alanine; L-methionine-R-sulfoxide; L-Methionine Sulfoxide; magnesium; Mn2+; D-Mannitol; Menaquinone 7; Menaquinone 8; Sodium; Nicotinate; Nicotinamide; Nitrosochloramphenicol; Ammonium; NMN; Nitrite; Nitrate; Nitrazepam, Benzalin, Neozepam; O2; Ornithine; oxalate(2-); Lead; L-phenylalanine; Protoheme; hydrogenphosphate; Pimelate; (R)-Pantothenate; Diphosphate; L-proline; Putrescine; Pyridoxal; Ubiquinone-8; R406; R788 (Fostamatinib); D-ribose; Riboflavin.

Boundary reactions, extracellular space, both ways: Salicin; D-glucitol; D-serine; L-serine; Siroheme; sulfate; Spermidine; Succinate; Sucrose; Taurine; taurocholate; taurochenodeoxycholate; Taurodeoxycholic acid; Thiamin; L-threonine; Thymidine; Trehalose; L-tryptophan; L-tyrosine; uracil; Urea; Uridine; L-valine; Xanthine; Zinc.

Genes: HMPREF9994_RS00620, HMPREF9994_RS08615, HMPREF9994_RS03910, HMPREF9994_RS04600, HMPREF9994_RS07370, HMPREF9994_RS06565, HMPREF9994_RS04120, HMPREF9994_RS06485, HMPREF9994_RS02395, EQW00_RS04230, HMPREF9994_RS04400, WP_002494616.1, HMPREF9994_RS07365, EQW00_RS06785, HMPREF9994_RS11045, HMPREF9994_RS11050, HMPREF9994_RS07440, HMPREF9994_RS08715, HMPREF9994_RS04620, gyrA, WP_001831814.1, HMPREF9994_RS04595, WP_002494636.1, dnaG, HMPREF9994_RS07065, WP_002487274.1, HMPREF9994_RS04615, HMPREF9994_RS02880, HMPREF9994_RS02780, HMPREF9994_RS03925, HMPREF9994_RS02775, HMPREF9994_RS08735, HMPREF9994_RS11125, HMPREF9994_RS02815, HMPREF9994_RS04395, HMPREF9994_RS01150, HMPREF9994_RS02850, HMPREF9994_RS02910, HMPREF9994_RS04630, HMPREF9994_RS02800, HMPREF9994_RS08525, HMPREF9994_RS01145, HMPREF9994_RS06960, HMPREF9994_RS02820, HMPREF9994_RS04665, HMPREF9994_RS08355, HMPREF9994_RS02885, HMPREF9994_RS06830, HMPREF9994_RS06650, HMPREF9994_RS06780, HMPREF9994_RS02915, HMPREF9994_RS02810, HMPREF9994_RS02790, HMPREF9994_RS06775, HMPREF9994_RS02840, HMPREF9994_RS07005, HMPREF9994_RS01110, HMPREF9994_RS01975, HMPREF9994_RS02770, HMPREF9994_RS01115, HMPREF9994_RS00500, HMPREF9994_RS02870, HMPREF9994_RS02280, HMPREF9994_RS01885, HMPREF9994_RS08750, HMPREF9994_RS06585, HMPREF9994_RS03930, HMPREF9994_RS02765, HMPREF9994_RS01140, HMPREF9994_RS06580, HMPREF9994_RS07110, HMPREF9994_RS11130, HMPREF9994_RS01170, HMPREF9994_RS00460, HMPREF9994_RS06695, HMPREF9994_RS02805, HMPREF9994_RS04405, HMPREF9994_RS02830, HMPREF9994_RS02760, HMPREF9994_RS02845, HMPREF9994_RS08350, HMPREF9994_RS02875, HMPREF9994_RS01205, HMPREF9994_RS06570, HMPREF9994_RS00850, HMPREF9994_RS09500, HMPREF9994_RS04590, HMPREF9994_RS02020, HMPREF9994_RS08815, HMPREF9994_RS02795, HMPREF9994_RS08895, HMPREF9994_RS08670, HMPREF9994_RS02755, HMPREF9994_RS01195, HMPREF9994_RS07520, HMPREF9994_RS08630, fmt, HMPREF9994_RS03920, HMPREF9994_RS02825, HMPREF9994_RS02835, HMPREF9994_RS06705, HMPREF9994_RS02785, HMPREF9994_RS08745, HMPREF9994_RS08710, WP_002469321.1, HMPREF9994_RS04695, HMPREF9994_RS07505, HMPREF9994_RS04690, HMPREF9994_RS08860, HMPREF9994_RS01130, HMPREF9994_RS01125, HMPREF9994_RS04585, rnpA, HMPREF9994_RS07070